AGORA2 Streptococcus agalactiae BSU133: Flavonoid, isoflavonoid, and polyphenol metabolism
Organism: Streptococcus agalactiae BSU133
16 reactions and 12 genes.

1. S-Adenosyl-L-methionine:zymosterol C-methyltransferase
   S-Adenosyl-L-methionine + zymosterol <=> S-Adenosyl-L-homocysteine + Fecosterol + H+  (cytosol)
   Genes: SAG0103_RS115115 or WP_000158597.1

2. S-Adenosyl-L-methionine: Cycloartenol Methyltransferase
   S-Adenosyl-L-methionine + Cycloartenol <=> 24-Methylenecycloartanol + S-Adenosyl-L-homocysteine + H+  (cytosol)
   Genes: SAG0103_RS115115 or WP_000158597.1

3. S-Adenosyl-L-methionine:5,7,4-trihydroxyflavone 4-O-methyltransferase
   S-Adenosyl-L-methionine + Apigenin <=> Acacetin + S-Adenosyl-L-homocysteine + H+  (cytosol)
   Genes: SAG0103_RS117245 or WP_000244914.1

4. hydroxycinnamoyl-CoA:anthocyanidin 3,5-diglucoside 5-O-glucoside-6-O-hydroxycinnamoyltransferase
   Caffeoyl-CoA + Pelargonidin 3,5-di-beta-D-glucoside <=> CoA + H+ + Pelargonidin 3-glucoside 5-caffeoylglucoside  (cytosol)
   Genes: SAG0103_RS111000

5. hydroxycinnamoyl-CoA:anthocyanidin 3,5-diglucoside 5-O-glucoside-6-O-hydroxycinnamoyltransferase
   Caffeoyl-CoA + Delphinidin 3,5-diglucoside <=> CoA + Delphinidin 3-glucoside 5-caffoyl-glucoside + H+  (cytosol)
   Genes: SAG0103_RS111000

6. hydroxycinnamoyl-CoA:anthocyanidin 3,5-diglucoside 5-O-glucoside-6-O-hydroxycinnamoyltransferase
   4-coumaroyl-CoA(4-) + Pelargonidin 3,5-di-beta-D-glucoside <=> Pelargonidin 3-O-beta-D-glucoside 5-O-(6-coumaroyl-beta-D-glucoside) + CoA  (cytosol)
   Genes: SAG0103_RS111000

7. hydroxycinnamoyl-CoA:anthocyanidin 3,5-diglucoside 5-O-glucoside-6-O-hydroxycinnamoyltransferase
   4-coumaroyl-CoA(4-) + Delphinidin 3,5-diglucoside <=> Delphinidin 3-O-beta-D-glucoside 5-O-(6-coumaroyl-beta-D-glucoside) + CoA  (cytosol)
   Genes: SAG0103_RS111000

8. hydroxycinnamoyl-CoA:anthocyanidin 3,5-diglucoside 5-O-glucoside-6-O-hydroxycinnamoyltransferase
   Caffeoyl-CoA + Cyanin <=> Cyanidin 3-glucoside 5-caffeoylglucoside + CoA + H+  (cytosol)
   Genes: SAG0103_RS111000

9. hydroxycinnamoyl-CoA:anthocyanidin 3,5-diglucoside 5-O-glucoside-6-O-hydroxycinnamoyltransferase
   4-coumaroyl-CoA(4-) + Cyanin <=> Cyanidin 3-O-beta-D-glucoside 5-O-(6-coumaroyl-beta-D-glucoside) + CoA  (cytosol)
   Genes: SAG0103_RS111000

10. (R)-mandelate:NAD+ 2-oxidoreductase
   NAD+ + (R)-Mandelate <=> Benzoylformate + H+ + NADH  (cytosol)
   Genes: SAG0103_RS116820 or WP_000542450.1

11. (R)-(+)-Citronellal:NAD+ Oxidoreductase
   H2O + NAD+ + (R)-(+)-Citronellal <=> Citronellate + 2 H+ + NADH  (cytosol)
   Genes: WP_000542450.1 or SAG0103_RS116820

12. (S)-(-)-Citronellal:NAD+ Oxidoreductase
   H2O + NAD+ + (S)-3,7-Dimethyloct-6-enal <=> Citronellate + 2 H+ + NADH  (cytosol)
   Genes: SAG0103_RS116820 or WP_000542450.1

13. thiomorpholine-3-carboxylate:NADP+ 5,6-oxidoreductase
   NADP+ + Thiomorpholine 3-carboxylate <=> 3,4-Dehydrothiomorpholine-3-carboxylate + H+ + NADPH  (cytosol)
   Genes: WP_000766632.1 or WP_000673642.1

14. thiomorpholine-3-carboxylate:NAD+ 5,6-oxidoreductase
   NAD+ + Thiomorpholine 3-carboxylate <=> 3,4-Dehydrothiomorpholine-3-carboxylate + H+ + NADH  (cytosol)
   Genes: WP_000673642.1 or WP_000766632.1

15. violaxanthin-neoxanthin isomerase (epoxide-opening)
   Violaxanthin <=> Neoxanthin  (cytosol)
   Genes: WP_000049272.1 or WP_000675284.1 or SAG0103_RS113230

16. violaxanthin-neoxanthin isomerase (epoxide-opening)
   9-cis-Neoxanthin <=> 9-cis-Violaxanthin  (cytosol)
   Genes: WP_000675284.1 or WP_000049272.1 or SAG0103_RS113230